NT5006 (franciscozorrilla/melanie_screen_GEMs): Murein Recycling
Organism: an organism or community that the file does not name
32 reactions and 7 genes.
The model file names no subsystems; reactions are grouped by the subsystem or pathway that their identifiers have in BiGG, VMH, KEGG or MetaCyc, so a group may be only a fragment of its pathway.

1. Murein D,D-endopeptidase (murein4px4p) (periplasm)
   H2O + Two disacharide linked murein units, tetrapeptide corsslinked tetrapeptide (A2pm->D-ala) (middle of chain) -> Two linked disacharide tetrapeptide murein units (uncrosslinked, middle of chain)  (periplasm)

2. Murein lytic transglycosylase (murein4p4p) (periplasm)
   Two linked disacharide tetrapeptide murein units (uncrosslinked, middle of chain) -> 2 N-Acetyl-D-glucosamine(anhydrous)N-Acetylmuramyl-tetrapeptide  (periplasm)

3. N-Acetyl-D-glucosamine(anhydrous)N-Acetylmuramyl-tetrapeptide amidase (periplasm)
   N-Acetyl-D-glucosamine(anhydrous)N-Acetylmuramyl-tetrapeptide + H2O -> L-alanine-D-glutamate-meso-2,6-diaminoheptanedioate-D-alanine + N-Acetyl-D-glucosamine(anhydrous)N-Acetylmuramic acid  (periplasm)

4. Tetrapeptide L,D-carboxypeptidase (periplasm)
   L-alanine-D-glutamate-meso-2,6-diaminoheptanedioate-D-alanine + H2O -> L-alanine-D-glutamate-meso-2,6-diaminoheptanedioate + D-Alanine  (periplasm)

5. Tripeptide (LalaDgluMdap) transport via ABC system (periplasm)
   ATP [cytosol] + H2O [cytosol] + L-alanine-D-glutamate-meso-2,6-diaminoheptanedioate [periplasm] -> L-alanine-D-glutamate-meso-2,6-diaminoheptanedioate [cytosol] + ADP [cytosol] + H+ [cytosol] + Phosphate [cytosol]
   Genes: (NZ_CP068170_1_1859 and NZ_CP068170_1_1860) or (NZ_CP068170_1_1859 and NZ_CP068170_1_1860 and NZ_CP068170_1_1862)

6. L-alanyl-gamma-D-glutamyl-meso-diaminopimelate hydrolase
   L-alanine-D-glutamate-meso-2,6-diaminoheptanedioate + H2O -> Meso-2,6-Diaminoheptanedioate + L-alanine-D-glutamate  (cytosol)

7. L-alanyl-gamma-glutamate epimerase, EC 5.1.1.20
   L-alanine-D-glutamate <-> L-alanine-L-glutamate  (cytosol)

8. L-alanyl-gamma-L-glutamate peptidase, EC 3.4.13.18
   L-alanine-L-glutamate + H2O -> L-Alanine + L-Glutamate  (cytosol)
   Genes: NZ_CP068170_1_2029

9. UDP-N-acetylmuramate:L-alanyl-gamma-D-glutamyl-meso-diaminopimelate ligase
   L-alanine-D-glutamate-meso-2,6-diaminoheptanedioate + ATP + UDP-N-acetylmuramate -> ADP + H+ + Phosphate + UDP-N-acetylmuramoyl-L-alanyl-D-gamma-glutamyl-meso-2,6-diaminopimelate  (cytosol)

10. Tetrapeptide (LalaDgluMdapDala) transport via ABC system (periplasm)
   ATP [cytosol] + H2O [cytosol] + L-alanine-D-glutamate-meso-2,6-diaminoheptanedioate-D-alanine [periplasm] -> L-alanine-D-glutamate-meso-2,6-diaminoheptanedioate-D-alanine [cytosol] + ADP [cytosol] + H+ [cytosol] + Phosphate [cytosol]
   Genes: (NZ_CP068170_1_1859 and NZ_CP068170_1_1860) or (NZ_CP068170_1_1859 and NZ_CP068170_1_1860 and NZ_CP068170_1_1862)

11. Tetrapeptide L,D-carboxypeptidase
   L-alanine-D-glutamate-meso-2,6-diaminoheptanedioate-D-alanine + H2O -> L-alanine-D-glutamate-meso-2,6-diaminoheptanedioate + D-Alanine  (cytosol)

12. UDP-N-acetylmuramate:L-alanyl-gamma-D-glutamyl-meso-diaminopimelate-D-alanine ligase
   L-alanine-D-glutamate-meso-2,6-diaminoheptanedioate-D-alanine + ATP + UDP-N-acetylmuramate -> ADP + H+ + Phosphate + UDP-N-acetylmuramoyl-L-alanyl-D-gamma-glutamyl-meso-2,6-diaminopimelate-D-alanine  (cytosol)

13. UDP-N-acetylmuramoyl-L-alanyl-D-gamma-glutamyl-meso-2,6-diaminopimelate-D-alanine L,D-carboxypeptidase
   H2O + UDP-N-acetylmuramoyl-L-alanyl-D-gamma-glutamyl-meso-2,6-diaminopimelate-D-alanine -> D-Alanine + UDP-N-acetylmuramoyl-L-alanyl-D-gamma-glutamyl-meso-2,6-diaminopimelate  (cytosol)

14. GlcNAc-anhMurNAc transport in via proton symport (periplasm)
   N-Acetyl-D-glucosamine(anhydrous)N-Acetylmuramic acid [periplasm] + H+ [periplasm] -> N-Acetyl-D-glucosamine(anhydrous)N-Acetylmuramic acid [cytosol] + H+ [cytosol]

15. N-Acetyl-D-glucosamine(anhydrous)N-Acetylmuramyl beta -1,4-N-acetylglucosaminidase
   N-Acetyl-D-glucosamine(anhydrous)N-Acetylmuramic acid + H2O -> N-Acetyl-D-glucosamine + 1,6-anhydrous-N-Acetylmuramate  (cytosol)
   Genes: NZ_CP068170_1_1173 or NZ_CP068170_1_2813

16. N-acetylglucosamine kinase, EC 2.7.1.59
   N-Acetyl-D-glucosamine + ATP -> N-Acetyl-D-glucosamine 6-phosphate + ADP + H+  (cytosol)

17. 1,6-anhydrous-N-Acetylmuramate kinase
   1,6-anhydrous-N-Acetylmuramate + ATP + H2O -> N-acetylmuramate 6-phosphate + ADP + H+  (cytosol)

18. GlcNAc-anhMurNAc tetrapeptide transport in via proton symport (periplasm)
   N-Acetyl-D-glucosamine(anhydrous)N-Acetylmuramyl-tetrapeptide [periplasm] + H+ [periplasm] -> N-Acetyl-D-glucosamine(anhydrous)N-Acetylmuramyl-tetrapeptide [cytosol] + H+ [cytosol]

19. N-Acetyl-D-glucosamine(anhydrous)N-Acetylmuramyl-tetrapeptide amidase
   N-Acetyl-D-glucosamine(anhydrous)N-Acetylmuramyl-tetrapeptide + H2O -> L-alanine-D-glutamate-meso-2,6-diaminoheptanedioate-D-alanine + N-Acetyl-D-glucosamine(anhydrous)N-Acetylmuramic acid  (cytosol)

20. N-Acetyl-D-glucosamine(anhydrous)N-Acetylmuramyl-tetrapeptide beta -1,4-N-acetylglucosaminidase
   N-Acetyl-D-glucosamine(anhydrous)N-Acetylmuramyl-tetrapeptide + H2O -> N-Acetyl-D-glucosamine + 1,6-anhydrous-N-Acetylmuramyl-tetrapeptide  (cytosol)
   Genes: NZ_CP068170_1_1173 or NZ_CP068170_1_2813

21. Anhydrous-N-Acetylmuramyl-tetrapeptide amidase
   1,6-anhydrous-N-Acetylmuramyl-tetrapeptide + H2O -> L-alanine-D-glutamate-meso-2,6-diaminoheptanedioate-D-alanine + 1,6-anhydrous-N-Acetylmuramate  (cytosol)

22. Murein D,D-endopeptidase (murein3px4p) (periplasm)
   H2O + Two disacharide linked murein units, tripeptide crosslinked tetrapeptide (A2pm->D-ala) (middle of chain) -> Two linked disacharide tetrapeptide and tripeptide murein units (uncrosslinked, middle of chain)  (periplasm)

23. Murein lytic transglycosylase (murein4p3p) (periplasm)
   Two linked disacharide tetrapeptide and tripeptide murein units (uncrosslinked, middle of chain) -> N-Acetyl-D-glucosamine(anhydrous)N-Acetylmuramyl-tripeptide + N-Acetyl-D-glucosamine(anhydrous)N-Acetylmuramyl-tetrapeptide  (periplasm)

24. N-Acetyl-D-glucosamine(anhydrous)N-Acetylmuramyl-tripeptide amidase (periplasm)
   N-Acetyl-D-glucosamine(anhydrous)N-Acetylmuramyl-tripeptide + H2O -> L-alanine-D-glutamate-meso-2,6-diaminoheptanedioate + N-Acetyl-D-glucosamine(anhydrous)N-Acetylmuramic acid  (periplasm)

25. GlcNAc-anhMurNAc tripeptide transport in via proton symport (periplasm)
   N-Acetyl-D-glucosamine(anhydrous)N-Acetylmuramyl-tripeptide [periplasm] + H+ [periplasm] -> N-Acetyl-D-glucosamine(anhydrous)N-Acetylmuramyl-tripeptide [cytosol] + H+ [cytosol]

26. N-Acetyl-D-glucosamine(anhydrous)N-Acetylmuramyl-tripeptide amidase
   N-Acetyl-D-glucosamine(anhydrous)N-Acetylmuramyl-tripeptide + H2O -> L-alanine-D-glutamate-meso-2,6-diaminoheptanedioate + N-Acetyl-D-glucosamine(anhydrous)N-Acetylmuramic acid  (cytosol)

27. N-Acetyl-D-glucosamine(anhydrous)N-Acetylmuramyl-tripeptide beta -1,4-N-acetylglucosaminidase
   N-Acetyl-D-glucosamine(anhydrous)N-Acetylmuramyl-tripeptide + H2O -> N-Acetyl-D-glucosamine + 1,6-anhydrous-N-Acetylmuramyl-tripeptide  (cytosol)
   Genes: NZ_CP068170_1_1173 or NZ_CP068170_1_2813

28. Anhydrous-N-Acetylmuramyl-tripeptide amidase
   1,6-anhydrous-N-Acetylmuramyl-tripeptide + H2O -> L-alanine-D-glutamate-meso-2,6-diaminoheptanedioate + 1,6-anhydrous-N-Acetylmuramate  (cytosol)

29. Murein D,D-endopeptidase (murein5px4p) (periplasm)
   H2O + Two disacharide linked murein units, pentapeptide crosslinked tetrapeptide (A2pm->D-ala) (middle of chain) -> Two linked disacharide pentapeptide and tetrapeptide murein units (uncrosslinked, middle of chain)  (periplasm)

30. Murein L,D-endopeptidase (murein3px3p) (periplasm)
   H2O + Two disacharide linked murein units, tripeptide crosslinked tripeptide (A2pm->A2pm) (middle of chain) -> Two linked disacharide tripeptide murein units (uncrosslinked, middle of chain)  (periplasm)
   Genes: NZ_CP068170_1_1008

31. Murein lytic transglycosylase (murein3p3p) (periplasm)
   Two linked disacharide tripeptide murein units (uncrosslinked, middle of chain) -> 2 N-Acetyl-D-glucosamine(anhydrous)N-Acetylmuramyl-tripeptide  (periplasm)

32. Murein L,D-endopeptidase (murein5px3p) (periplasm)
   H2O + Two disacharide linked murein units, pentapeptide corsslinked tripeptide (A2pm->A2pm) (middle of chain) -> Two linked disacharide pentapeptide and tripeptide murein units (uncrosslinked, middle of chain)  (periplasm)
   Genes: NZ_CP068170_1_1008